One subsystem of 160.25 (emmamglass/PATHGENN), a genome-scale metabolic model of Treponema pallidum: 8 reactions and 9 genes.
The model file names no subsystems; reactions are grouped by the subsystem or pathway that their identifiers have in BiGG, VMH, KEGG or MetaCyc, so a group may be only a fragment of its pathway.
Identifiers like cbe:Cbei_4352 are KEGG genes, often of other species, which seem to stand in for this genome's matching genes.

1. 2-Oxosuccinamate amidohydrolase, EC 3.5.1.-, 3.5.1.3
   2-Oxosuccinamate + H2O ⇌ NH3 + Oxaloacetate  (cytosol)
   Genes: cbe:Cbei_4352 or hgn:E6W36_08880

2. 2-oxoglutarate-glutamate aminotransferase, EC 2.6.1.1
   L-Aspartate + 2-Oxoglutarate ⇌ L-Glutamate + Oxaloacetate  (cytosol)
   Genes: tpu:TPADAL_0223

3. GOGAT, EC 1.4.1.13
   NADP + 2 L-Glutamate ⇌ NADPH + 2-Oxoglutarate + L-Glutamine + H+  (cytosol)
   Genes: alq:C7Y71_011710 or tpa:TP_0735

4. Glutamate Dehydrogenase 2, EC 1.4.1.3, 1.4.1.4
   H2O + NADP + L-Glutamate ⇌ NH3 + NADPH + 2-Oxoglutarate + H+  (cytosol)
   Genes: alq:C7Y71_011710 or tpa:TP_0735

5. 2-Oxoglutaramate amidohydrolase, EC 3.5.1.-, 3.5.1.111, 3.5.1.3
   2-Oxoglutaramate + H2O ⇌ NH3 + 2-Oxoglutarate  (cytosol)
   Genes: cbe:Cbei_4352 or hgn:E6W36_08880

6. Glucosamine--Fructose-6-Phosphate Aminotransferase (Isomerizing), EC 2.6.1.16
   L-Glutamine + D-fructose-6-phosphate ⇌ D-Glucosamine phosphate + L-Glutamate  (cytosol)
   Genes: tpa:TP_0861

7. GLUN, EC 3.5.1.2, 3.5.1.38, 6.3.5.4
   H2O + L-Glutamine → NH3 + L-Glutamate  (cytosol)
   Genes: haxi:HAALTHF_04080n or ctc:CTC_01706

8. L-Aspartate:ammonia ligase (AMP-forming), EC 6.3.1.1, 6.3.5.4
   ATP + NH3 + L-Aspartate → L-Asparagine + PPi + AMP + 2 H+  (cytosol)
   Genes: tpa:TP_0556

Genes: alq:C7Y71_011710, tpa:TP_0735, tpu:TPADAL_0223, tpa:TP_0861, haxi:HAALTHF_04080n, ctc:CTC_01706, cbe:Cbei_4352, hgn:E6W36_08880, tpa:TP_0556

Subsystem: Alanine, aspartate and glutamate metabolism